A KEGG organism pathway
Organism: Pseudomonas chlororaphis subsp. aurantiaca (Prokaryotes > Bacteria > other Gammaproteobacteria > Pseudomonas)
Genes are placed on KEGG's reference pathway by orthology. The organism may not use every step.

## Reactions
* 2,3-Dihydroxybenzoate => Enterochelin. 6 ATP + 3 2,3-Dihydroxybenzoate + 3 L-Serine <=> Enterochelin + 6 AMP + 6 Diphosphate (R07644, EC 6.3.2.14). Catalysed by enterobactin synthetase component D / holo-[acyl-carrier protein] synthase: JM49_08505, JM49_16060.
* Isochorismate => Salicylate. Isochorismate <=> Salicylate + Pyruvate (R06602, EC 4.2.99.21). Catalysed by isochorismate pyruvate lyase: JM49_13675.

## Other genes on the map
* /: holo-[acyl-carrier protein] synthase [EC:6.3.2.14 2.7.8.7]

Name of this pathway: Biosynthesis of siderophore group nonribosomal peptides - Pseudomonas chlororaphis subsp. aurantiaca
KEGG pathway pcp01053
Class: Metabolism > Metabolism of terpenoids and polyketides
